Metabolic pathways - Burkholderia pseudomallei MSHR305 (part 11 of 11)
KEGG pathway bpse01100
Organism: Burkholderia pseudomallei MSHR305 (Prokaryotes > Bacteria > Betaproteobacteria > Burkholderia)
Projected from a reference pathway through KEGG orthologs, so not all of it need apply to this organism.

Other genes on the map:
- cyt (BDL_1068): cytochrome c-552 domain protein [K08738]
- ph_c-552 (BDL_2104): cytochrome c [K08738]
- BDL_300: FAD-NAD(P)-binding family protein [K10531; EC 1.14.13.195, 1.14.13.196]
- ctaD (BDL_1281): cytochrome c oxidase, subunit I [K15408; EC 7.1.1.9]
- BDL_3711: metallo-beta-lactamase superfamily protein [K20257; EC 3.1.2.32]
- BDL_3130: SCP-2 sterol transfer family protein [K24843]
- BDL_1663: N-acylglucosamine 2-epimerase family protein [K29027; EC 5.3.1.7]
- BDL_4077: hypothetical protein [K29028; EC 5.1.3.29]

Modules complete in this genome:
- Valine/isoleucine biosynthesis, pyruvate => valine / 2-oxobutanoate => isoleucine (M00019)
- Serine biosynthesis, glycerate-3P => serine (M00020)
- Shikimate pathway, phosphoenolpyruvate + erythrose-4P => chorismate (M00022)
- Tryptophan biosynthesis, chorismate => tryptophan (M00023)
- Phenylalanine biosynthesis, chorismate => phenylpyruvate => phenylalanine (M00024)
- Tetrahydrofolate biosynthesis, GTP => THF (M00126)
- Histidine biosynthesis, PRPP => histidine (M00026)
- Ornithine biosynthesis, glutamate => ornithine (M00028)
- De novo purine biosynthesis, PRPP + glutamine => IMP (M00048)
- Adenine ribonucleotide biosynthesis, IMP => ADP,ATP (M00049)
- Guanine ribonucleotide biosynthesis, IMP => GDP,GTP (M00050)
- Pyrimidine ribonucleotide biosynthesis, UMP => UDP/UTP,CDP/CTP (M00052)
- Deoxyribonucleotide biosynthesis, ADP/GDP/CDP/UDP => dATP/dGTP/dCTP/dUTP (M00053)
- Leucine degradation, leucine => acetoacetate + acetyl-CoA (M00036)
- beta-Oxidation, acyl-CoA synthesis (M00086)
- CMP-KDO biosynthesis, ribulose-5P => CMP-KDO (M00063)
- ADP-LDmanHep biosynthesis, sedoheptulose-7P => ADP-LDmanHep (M00064)
- Cytochrome bd ubiquinol oxidase (M00153)
- Tyrosine degradation, tyrosine => homogentisate (M00044)
- Histidine degradation, histidine => N-formiminoglutamate => glutamate (M00045)
- NADH:quinone oxidoreductase, prokaryotes (M00144)
- Succinate dehydrogenase, prokaryotes (M00149)
- Citrate cycle, first carbon oxidation, oxaloacetate => 2-oxoglutarate (M00010)
- Citrate cycle, second carbon oxidation, 2-oxoglutarate => oxaloacetate (M00011)
- Glyoxylate cycle (M00012)
- Glycolysis, core module involving three-carbon compounds (M00002)
- Gluconeogenesis, oxaloacetate => fructose-6P (M00003)
- Pentose phosphate pathway (Pentose phosphate cycle) (M00004)
- PRPP biosynthesis, ribose-5P => PRPP (M00005)
- Pentose phosphate pathway, oxidative phase, glucose-6P => ribulose-5P (M00006)
- Glycolysis (Embden-Meyerhof pathway), glucose => pyruvate (M00001)
- NAD biosynthesis, aspartate => quinolinate => NAD (M00115)
- Ubiquinone biosynthesis, prokaryotes, chorismate (+ polyprenyl-PP) => ubiquinol (M00117)
- Glutathione biosynthesis, glutamate => glutathione (M00118)
- Pantothenate biosynthesis, valine/L-aspartate => pantothenate (M00119)
- Pentose phosphate pathway, non-oxidative phase, fructose-6P => ribose-5P (M00007)
- Entner-Doudoroff pathway, glucose-6P => glyceraldehyde-3P + pyruvate (M00008)
- Citrate cycle (TCA cycle, Krebs cycle) (M00009)
- Proline biosynthesis, glutamate => proline (M00015)
- Lysine biosynthesis, succinyl-DAP pathway, aspartate => lysine (M00016)
- Threonine biosynthesis, aspartate => homoserine => threonine (M00018)
- Coenzyme A biosynthesis, pantothenate => CoA (M00120)
- Heme biosynthesis, plants and bacteria, glutamate => heme (M00121)
- Cobalamin biosynthesis, cobyrinate a,c-diamide => cobalamin (M00122)
- Biotin biosynthesis, pimeloyl-ACP/CoA => biotin (M00123)
- Acylglycerol degradation (M00098)
- Assimilatory sulfate reduction, sulfate => H2S (M00176)
- Homoprotocatechuate degradation, homoprotocatechuate => 2-oxohept-3-enedioate (M00533)
- Cytochrome bc1 complex respiratory unit (M00151)
- Cytochrome c oxidase, prokaryotes (M00155)
- UDP-Glc biosynthesis, Glc => UDP-Glc (M00549)
- Galactonate degradation, De Ley-Doudoroff pathway, galactonate => glycerate-3P (M00552)
- Betaine biosynthesis, choline => betaine (M00555)
- Glycine cleavage system (M00621)
- Cytochrome o ubiquinol oxidase (M00417)
- Assimilatory nitrate reduction, nitrate => ammonia (M00531)
- Dissimilatory nitrate reduction, nitrate => ammonia (M00530)
- Benzoate degradation, benzoate => catechol / methylbenzoate => methylcatechol (M00551)
- Anthranilate degradation, anthranilate => catechol (M00637)
- Catechol ortho-cleavage, catechol => 3-oxoadipate (M00568)
- Isoleucine biosynthesis, threonine => 2-oxobutanoate => isoleucine (M00570)
- F-type ATPase, prokaryotes and chloroplasts (M00157)
- Phosphate acetyltransferase-acetate kinase pathway, acetyl-CoA => acetate (M00579)
- Leucine biosynthesis, 2-oxoisovalerate => 2-oxoisocaproate (M00432)
- Fatty acid biosynthesis, initiation (M00082)
- Fatty acid biosynthesis, elongation (M00083)
- CAM (Crassulacean acid metabolism), dark (M00168)
- Pyruvate oxidation, pyruvate => acetyl-CoA (M00307)
- beta-Oxidation (M00087)
- Phosphatidylcholine (PC) biosynthesis, PE => PC (M00091)
- Phosphatidylethanolamine (PE) biosynthesis, PA => PS => PE (M00093)
- Arginine biosynthesis, ornithine => arginine (M00844)
- Pyrrolnitrin biosynthesis, tryptophan => pyrrolnitrin (M00790)
- dTDP-L-Rha biosynthesis, Glc-1P => dTDP-L-Rha (M00793)
- Arginine succinyltransferase pathway, arginine => glutamate (M00879)
- Lipoic acid biosynthesis, plants and bacteria, octanoyl-ACP => dihydrolipoyl-E2/H (M00881)
- Molybdenum cofactor biosynthesis, GTP => molybdenum cofactor (M00880)
- Pyrimidine deoxyribonucleotide biosynthesis, UDP => dTTP (M00938)
- Betaine degradation, bacteria, betaine => pyruvate (M00975)
- Hydroxyproline degradation, trans-4-hydroxy-L-proline => 2-oxoglutarate (M00948)
- Proline degradation, proline => glutamate (M00970)
- Guanine ribonucleotide degradation, GMP => Urate (M00959)
- UDP-GlcNAc biosynthesis, prokaryotes, Fru-6P => UDP-GlcNAc (M00909)
- Adenine ribonucleotide degradation, AMP => Urate (M00958)
- Thiamine salvage pathway, HMP/HET => TMP (M00899)
- Ubiquinone biosynthesis, O2-independent, prokaryotes, chorismate (+ polyprenyl-PP) => ubiquinol (M00989)
- UDP-MurNAc biosynthesis, Fru-6P => UDP-MurNAc (M00995)
- GDP-DDmanHep biosynthesis, sedoheptulose-7P => GDP-DDmanHep (M01028)
- PreQ1 biosynthesis, GTP => 7-Aminomethyl-7-deazaguanine (M00988)
- UDP-MurNAc biosynthesis, anhMurNAc => UDP-MurNAc (M00996)
- Methylcitrate cycle (M00982)
- GDP-Man biosynthesis, Fru-6P => GDP-Man (M01000)
- GDP-D-Rha biosynthesis, GDP-Man => GDP-D-Rha (M01018)
- GDP-6-deoxy-Tal biosynthesis, GDP-Man => GDP-6-deoxy-Tal (M01019)

Related pathways:
- Glycolysis / Gluconeogenesis; Citrate cycle (TCA cycle); Pentose phosphate pathway; Pentose and glucuronate interconversions; Fructose and mannose metabolism; Galactose metabolism; Ascorbate and aldarate metabolism; Fatty acid biosynthesis; Fatty acid degradation; Mycolic acid biosynthesis; Steroid biosynthesis; Ubiquinone and other terpenoid-quinone biosynthesis; Oxidative phosphorylation; Arginine biosynthesis; Purine metabolism; Pyrimidine metabolism; Alanine, aspartate and glutamate metabolism; Glycine, serine and threonine metabolism; Monobactam biosynthesis; Cysteine and methionine metabolism; Valine, leucine and isoleucine degradation; Valine, leucine and isoleucine biosynthesis; Lysine biosynthesis; Lysine degradation; Penicillin and cephalosporin biosynthesis; Arginine and proline metabolism; Carbapenem biosynthesis; Histidine metabolism; Tyrosine metabolism; Phenylalanine metabolism; Chlorocyclohexane and chlorobenzene degradation; Benzoate degradation; Fluorobenzoate degradation; Tryptophan metabolism; Phenylalanine, tyrosine and tryptophan biosynthesis; Novobiocin biosynthesis; Staurosporine biosynthesis; Phenazine biosynthesis; beta-Alanine metabolism; Taurine and hypotaurine metabolism; Phosphonate and phosphinate metabolism; Selenocompound metabolism; Cyanoamino acid metabolism; D-Amino acid metabolism; Glutathione metabolism; Starch and sucrose metabolism; Other glycan degradation; Amino sugar and nucleotide sugar metabolism; Streptomycin biosynthesis; Polyketide sugar unit biosynthesis; Acarbose and validamycin biosynthesis; Lipopolysaccharide biosynthesis; O-Antigen nucleotide sugar biosynthesis; Exopolysaccharide biosynthesis; Peptidoglycan biosynthesis; Teichoic acid biosynthesis; Glycerolipid metabolism; Inositol phosphate metabolism; Glycerophospholipid metabolism; alpha-Linolenic acid metabolism; Sphingolipid metabolism; Pyruvate metabolism; Dioxin degradation; Xylene degradation; Toluene degradation; Chloroalkane and chloroalkene degradation; Naphthalene degradation; Aminobenzoate degradation; Glyoxylate and dicarboxylate metabolism; Propanoate metabolism; Styrene degradation; Butanoate metabolism; C5-Branched dibasic acid metabolism; One carbon pool by folate; Methane metabolism; Carbon fixation by Calvin cycle; Other carbon fixation pathways; Thiamine metabolism; Riboflavin metabolism; Vitamin B6 metabolism; Nicotinate and nicotinamide metabolism; Pantothenate and CoA biosynthesis; Biotin metabolism; Lipoic acid metabolism; Folate biosynthesis; Atrazine degradation; Porphyrin metabolism; Terpenoid backbone biosynthesis; Limonene degradation; Carotenoid biosynthesis; Pinene, camphor and geraniol degradation; Sesquiterpenoid and triterpenoid biosynthesis; Nitrogen metabolism; Sulfur metabolism; Caprolactam degradation; Degradation of flavonoids; Steroid degradation; Biosynthesis of various alkaloids; Biosynthesis of various other secondary metabolites; Biosynthesis of various antibiotics; Biosynthesis of various plant secondary metabolites; Biosynthesis of unsaturated fatty acids; Biosynthesis of siderophore group nonribosomal peptides
